Nucleotide interconversion in an organism or community that the file does not name
Subsystem of Leaf41 (apachecolab/GEM-Generation-Pipeline), a genome-scale metabolic model of an organism or community that the file does not name. It holds 87 reactions and 66 genes.

reaction | equation | compartment | EC | gene rule | PMID
Deoxycytidine kinase | ATP + Deoxycytidine => ADP + DCMP + H+ | cytosol | 2.7.1.145, 2.7.1.213, 2.7.1.74 | WP_056848923.1 or WP_235527334.1 | -
Cytidylate kinase (dCMP) | ATP + DCMP <=> ADP + DCDP | cytosol | 2.7.4.13, 2.7.4.14, 2.7.4.25 | WP_056851427.1 | -
Nucleoside-diphosphate kinase (ATP:dCDP) | ATP + DCDP <=> ADP + DCTP | cytosol | 2.7.4.6 | WP_025144153.1 or WP_056851595.1 | -
DCTP deaminase | DCTP + H_2O + H+ => DUTP + Ammonium | cytosol | 3.5.4.13 | WP_056849397.1 or WP_056851152.1 | -
Nucleoside-diphosphate kinase (ATP:dUDP) | ATP + DUDP <=> ADP + DUTP | cytosol | 2.7.4.6 | WP_025144153.1 or WP_056851595.1 | -
Adenylate kinase | AMP + ATP <=> 2 ADP | cytosol | 2.7.4.3 | WP_056851595.1 | -
Adentylate kinase (GTP) | AMP + GTP <=> ADP + GDP | cytosol | 2.7.4.10, 2.7.4.4 | WP_056848300.1 or WP_056851595.1 | -
Adenylate cyclase | ATP => CAMP + Diphosphate | cytosol | 4.6.1.1 | - | -
3',5'-cyclic-nucleotide phosphodiesterase | CAMP + H_2O => AMP + H+ | cytosol | 3.1.4.17, 3.1.4.53 | WP_056850647.1 | -
ATP:cytidine 5'-phosphotransferase | ATP + Cytidine => ADP + CMP + H+ | cytosol | 2.7.1.213, 2.7.1.48 | WP_235527334.1 | -
Cytidine kinase (ATP) | ATP + Cytidine => ADP + CMP + H+ | cytosol | - | WP_235527334.1 | -
Cytidine kinase (GTP) | Cytidine + GTP => CMP + GDP + H+ | cytosol | 2.7.1.213, 2.7.1.48 | WP_056850515.1 or WP_235527334.1 | -
Cytidine kinase (GTP) | Cytidine + GTP => CMP + GDP + H+ | cytosol | - | WP_235527334.1 | -
Cytidylate kinase (CMP) | ATP + CMP <=> ADP + CDP | cytosol | 2.7.4.14, 2.7.4.25 | WP_056851427.1 | -
Nucleoside-diphosphate kinase (ATP:CDP) | ATP + CDP <=> ADP + CTP | cytosol | 2.7.4.6 | WP_025144153.1 or WP_056851595.1 | -
DCTP deaminase | CTP + H_2O + H+ => Ammonium + UTP | cytosol | 3.5.4.13 | WP_056851152.1 | -
CTP synthase  NH3 | ATP + Ammonium + UTP => ADP + CTP + 2 H+ + Phosphate | cytosol | 6.3.4.2 | WP_056848918.1 | -
CTP synthase (NH3) | ATP + Ammonia + UTP => ADP + CTP + H+ + Phosphate | cytosol | - | WP_056848918.1 | -
Nucleoside-diphosphate kinase (ATP:UDP) | ATP + UDP <=> ADP + UTP | cytosol | 2.7.4.6 | WP_025144153.1 or WP_056851595.1 | -
UTP cytidine 5'-phosphotransferase | Cytidine + UTP => CMP + H+ + UDP | cytosol | - | WP_235527334.1 | -
Ribonucleoside-diphosphate reductase (CDP) | CDP + Reduced thioredoxin => DCDP + H_2O + Oxidized thioredoxin | cytosol | 1.17.4.1 | WP_056848725.1 or WP_056851389.1 or WP_082454994.1 or WP_162237745.1 or (WP_056848724.1 and WP_056848725.1) or (WP_056848725.1 and WP_056850628.1) or (WP_056848725.1 and WP_082454994.1) or (WP_056848724.1 and WP_056848725.1 and WP_082454994.1) | -
Adenine deaminase | Adenine + H_2O + H+ => Hypoxanthine + Ammonium | cytosol | 3.5.4.2 | WP_056848470.1 or WP_056851051.1 | -
Hypoxanthine dehydrogenase | H_2O + Hypoxanthine + NAD+ => H+ + NADH + Xanthine | cytosol | 1.17.1.4 | WP_056849054.1 or WP_056849056.1 or WP_056849663.1 or WP_056850235.1 or (WP_056849054.1 and WP_056849056.1) | -
Purine-nucleoside phosphorylase (Xanthosine) | Phosphate + Xanthosine <=> Alpha-D-Ribose 1-phosphate + Xanthine | cytosol | 2.4.2.-, 2.4.2.1 | WP_056848582.1 | -
Purine-nucleoside phosphorylase (Adenosine) | Adenosine + Phosphate <=> Adenine + Alpha-D-Ribose 1-phosphate | cytosol | 2.4.2.1 | WP_056848582.1 | -
ADPglucose diphosphatase | ADPglucose + H_2O => AMP + D-Glucose 1-phosphate + 2 H+ | cytosol | 3.6.1.13, 3.6.1.21, 3.6.1.9 | - | -
ADPribose diphosphatase | ADPribose + H_2O => AMP + 2 H+ + Alpha-D-Ribose 5-phosphate | cytosol | 3.6.1.13 | WP_056848329.1 or WP_056848931.1 or WP_056850445.1 or WP_056851726.1 or WP_082455148.1 | -
AMP nucleosidase | AMP + H_2O => Adenine + Alpha-D-Ribose 5-phosphate | cytosol | 3.2.2.4 | WP_056849711.1 | -
Ap4A hydrolase | P1,P4-Bis(5'-adenosyl) tetraphosphate + H_2O => 2 ADP + 2 H+ | cytosol | 3.6.1.41 | - | -
3',5'-bisphosphate nucleotidase | H_2O + Adenosine 3',5'-bisphosphate => AMP + Phosphate | cytosol | 3.1.3.7, 3.1.3.97 | WP_056848607.1 | -
Deoxyadenosine deaminase | Deoxyadenosine + H_2O + H+ => Deoxyinosine + Ammonium | cytosol | 3.5.4.4 | WP_056848136.1 | -
Guanosine 3'-diphosphate 5'-triphosphate 3'-diphosphatase | Guanosine 3'-diphosphate 5'-triphosphate + H_2O => GTP + Diphosphate | cytosol | 3.1.7.2 | WP_056849521.1 | -
GMP synthase | ATP + L-Glutamine + H_2O + Xanthosine 5'-phosphate => AMP + L-Glutamate + GMP + 2 H+ + Diphosphate | cytosol | 6.3.5.2 | WP_056849398.1 | -
Guanylate kinase (GMP:ATP) | ATP + GMP <=> ADP + GDP | cytosol | 2.7.4.8 | WP_056848300.1 | -
Guanylate kinase  GMPdATP | DATP + GMP <=> DADP + GDP | cytosol | 2.7.4.8 | WP_056848300.1 | -
Adenylate kinase (d form) | DAMP + DATP <=> 2 DADP | cytosol | - | WP_056851595.1 | -
Nucleoside-diphosphate kinase (ATP:dADP) | ATP + DADP <=> ADP + DATP | cytosol | 2.7.4.6 | WP_025144153.1 or WP_056851595.1 | -
5'-nucleotidase (GMP) | GMP + H_2O => Guanosine + Phosphate | cytosol | 3.1.3.5 | WP_056848607.1 | -
IMP dehydrogenase | H_2O + IMP + NAD+ => H+ + NADH + Xanthosine 5'-phosphate | cytosol | 1.1.1.205 | WP_056849252.1 or WP_056850281.1 or WP_056850293.1 | -
GMP synthase | ATP + Ammonium + Xanthosine 5'-phosphate => AMP + GMP + 2 H+ + Diphosphate | cytosol | 6.3.5.2 | WP_056849398.1 | -
5'-nucleotidase (XMP) | H_2O + Xanthosine 5'-phosphate => Phosphate + Xanthosine | cytosol | 3.1.3.5 | WP_056848607.1 | -
5'-nucleotidase (dIMP) | DIMP C10H12N4O7P + H_2O => Deoxyinosine + Phosphate | cytosol | - | WP_235527371.1 | -
5'-nucleotidase (dUMP) | DUMP + H_2O => Deoxyuridine + Phosphate | cytosol | - | WP_056851794.1 | -
Deoxyuridine kinase (ATP:Deoxyuridine) | ATP + Deoxyuridine => ADP + DUMP + H+ | cytosol | 2.7.1.145, 2.7.1.21 | WP_056851794.1 | -
Thymidylate synthase | DUMP + 5,10-Methylenetetrahydrofolate => 7,8-Dihydrofolate + DTMP | cytosol | 2.1.1.45 | WP_056851278.1 | -
DTMP kinase | ATP + DTMP <=> ADP + DTDP | cytosol | 2.7.4.12, 2.7.4.13, 2.7.4.9 | - | -
Nucleoside-diphosphate kinase (ATP:dTDP) | ATP + DTDP <=> ADP + DTTP | cytosol | 2.7.4.6 | WP_025144153.1 or WP_056851595.1 | -
Nucleoside triphosphate pyrophosphorylase (dttp) | DTTP + H_2O => DTMP + H+ + Diphosphate | cytosol | 3.6.1.19, 3.6.1.9 | WP_056849443.1 or WP_056849521.1 or WP_056851326.1 | -
Deoxyuridine kinase (ATP:Deoxyuridine) | ATP + Deoxyuridine => ADP + DUMP + H+ | cytosol | - | WP_056851794.1 | -
Deoxyuridine phosphorylase | Deoxyuridine + Phosphate <=> 2-Deoxy-D-ribose 1-phosphate + Uracil | cytosol | 2.4.2.1, 2.4.2.2, 2.4.2.3, 2.4.2.4 | WP_056848582.1 or WP_056848985.1 | -
5'-nucleotidase (dAMP) | DAMP + H_2O => Deoxyadenosine + Phosphate | cytosol | 3.1.3.5, 3.1.3.89 | WP_056848607.1 | -
Deoxyadenosine kinase | ATP + Deoxyadenosine => ADP + DAMP + H+ | cytosol | 2.7.1.145, 2.7.1.74, 2.7.1.76 | WP_056848923.1 | -
Deoxyadenosine kinase | ATP + Deoxyadenosine => ADP + DAMP + H+ | cytosol | - | WP_056848923.1 | -
5'-nucleotidase (AMP) | AMP + H_2O => Adenosine + Phosphate | cytosol | 3.1.3.5 | WP_056848607.1 | -
Adenosine kinase | Adenosine + ATP => ADP + AMP + H+ | cytosol | 2.7.1.20, 2.7.1.74 | WP_056848923.1 or WP_056851204.1 or WP_056851595.1 | -
5'-nucleotidase (dGMP) | DGMP + H_2O => Deoxyguanosine + Phosphate | cytosol | 3.1.3.5, 3.1.3.89 | WP_056848607.1 or WP_235527371.1 | -
Deoxyguanosine kinase | ATP + Deoxyguanosine => ADP + DGMP + H+ | cytosol | 2.7.1.113, 2.7.1.145, 2.7.1.74 | WP_056848300.1 or WP_056848923.1 | -
Deoxyguanylate kinase (dGMP:ATP) | ATP + DGMP <=> ADP + DGDP | cytosol | 2.7.4.12, 2.7.4.13, 2.7.4.8 | WP_056848300.1 | -
Nucleoside-diphosphate kinase (ATP:dGDP) | ATP + DGDP <=> ADP + DGTP | cytosol | 2.7.4.6 | WP_025144153.1 or WP_056851595.1 | -
Nucleoside triphosphate tripolyhydrolase | DGTP + H_2O => Deoxyguanosine + Inorganic triphosphate | cytosol | 3.1.5.1 | WP_056848521.1 | -
ATP deoxyguanosine 5'-phosphotransferase | ATP + Deoxyguanosine => ADP + DGMP + H+ | cytosol | - | WP_056848923.1 | -
Adenylate kinase (Inorganic triphosphate) | AMP + Inorganic triphosphate <=> ADP + Diphosphate | cytosol | 2.7.4.3 | WP_056851595.1 | -
Adenylate kinase (Inorganic triphosphate) | AMP + Inorganic triphosphate <=> ADP + Diphosphate | cytosol | - | WP_056851595.1 | -
Nucleoside-triphosphatase (GTP) | GTP + H_2O => GDP + H+ + Phosphate | cytosol | 3.6.1.15, 3.6.1.5, 3.6.5.1, 3.6.5.2, 3.6.5.3, 3.6.5.4, 3.6.5.5, 3.6.5.6 | WP_056848287.1 or WP_056848516.1 or WP_056851023.1 or WP_056851113.1 or WP_056851124.1 or (WP_056848516.1 and WP_056848806.1 and WP_056849498.1) | -
Nucleoside triphosphate pyrophosphorylase (ditp) | DITP(4-) + H_2O => DIMP C10H12N4O7P + H+ + Diphosphate | cytosol | 3.6.1.-, 3.6.1.66 | WP_056849521.1 | -
Nucleoside triphosphate pyrophosphorylase (ditp) | DITP(4-) + H_2O => DIMP C10H12N4O7P + H+ + Diphosphate | cytosol | - | WP_056848487.1 | -
Nucleoside triphosphate pyrophosphorylase (xtp) | H_2O + XTP => H+ + Diphosphate + Xanthosine 5'-phosphate | cytosol | - | WP_056848487.1 | -
Nucleoside triphosphate pyrophosphorylase (itp) | H_2O + ITP => H+ + IMP + Diphosphate | cytosol | 3.6.1.-, 3.6.1.8, 3.6.1.9 | WP_056849521.1 | -
Adenylosuccinate synthase | L-Aspartate + GTP + IMP => N6-(1,2-Dicarboxyethyl)-AMP + GDP + 2 H+ + Phosphate | cytosol | 6.3.4.4 | WP_056851416.1 | -
Nucleoside triphosphate pyrophosphorylase (itp) | H_2O + ITP => H+ + IMP + Diphosphate | cytosol | - | WP_056848487.1 | -
3',5'-cyclic-nucleotide phosphodiesterase | 3',5'-Cyclic GMP + H_2O => GMP + H+ | cytosol | 3.1.4.17, 3.1.4.35 | WP_056850647.1 | -
Guanosine-3',5'-bis(diphosphate) 3'-diphosphatase | H_2O + Guanosine 3',5'-bis(diphosphate) => GDP + Diphosphate | cytosol | 3.1.7.2 | WP_056849521.1 or WP_056851414.1 | -
Thioredoxin reductase (NADPH) | H+ + NADPH + Oxidized thioredoxin => NADP+ + Reduced thioredoxin | cytosol | 1.6.4.5, 1.8.1.9 | WP_056848503.1 or WP_056848740.1 or WP_056848903.1 or WP_056849249.1 or WP_056850272.1 or WP_056850628.1 or WP_056850743.1 or WP_056851389.1 or WP_082454994.1 or WP_162237745.1 or (WP_056850272.1 and WP_056851389.1) or (WP_056850272.1 and WP_082454994.1) or (WP_056850272.1 and WP_162237745.1) | -
Ribonucleoside-diphosphate reductase (ADP) | ADP + Reduced thioredoxin => DADP + H_2O + Oxidized thioredoxin | cytosol | 1.17.4.1 | WP_056848725.1 or WP_056851389.1 or WP_082454994.1 or WP_162237745.1 or (WP_056848724.1 and WP_056848725.1) or (WP_056848725.1 and WP_056850628.1) or (WP_056848725.1 and WP_082454994.1) or (WP_056848724.1 and WP_056848725.1 and WP_082454994.1) | -
Ribonucleoside-diphosphate reductase (GDP) | GDP + Reduced thioredoxin => DGDP + H_2O + Oxidized thioredoxin | cytosol | 1.17.4.1 | WP_056848725.1 or WP_056851389.1 or WP_082454994.1 or WP_162237745.1 or (WP_056848724.1 and WP_056848725.1) or (WP_056848725.1 and WP_056850628.1) or (WP_056848725.1 and WP_082454994.1) or (WP_056848724.1 and WP_056848725.1 and WP_082454994.1) | -
Ribonucleoside-diphosphate reductase (UDP) | Reduced thioredoxin + UDP => DUDP + H_2O + Oxidized thioredoxin | cytosol | 1.17.4.1 | WP_056848725.1 or WP_056851389.1 or WP_082454994.1 or WP_162237745.1 or (WP_056848724.1 and WP_056848725.1) or (WP_056848725.1 and WP_056850628.1) or (WP_056848725.1 and WP_082454994.1) or (WP_056848724.1 and WP_056848725.1 and WP_082454994.1) | -
Ribonucleoside triphosphate reductase  ATP | ATP + Reduced thioredoxin => DATP + H_2O + Oxidized thioredoxin | cytosol | 1.17.4.2 | WP_082454994.1 | -
Ribonucleoside triphosphate reductase  GTP | GTP + Reduced thioredoxin => DGTP + H_2O + Oxidized thioredoxin | cytosol | 1.17.4.2 | WP_082454994.1 | -
Guanylate cyclase | GTP => 3',5'-Cyclic GMP + Diphosphate | cytosol | 4.6.1.1, 4.6.1.2 | WP_056849278.1 | -
Nucleoside-diphosphate kinase (ATP:GDP) | ATP + GDP <=> ADP + GTP | cytosol | 2.7.4.6 | WP_025144153.1 or WP_056851595.1 | -
Nucleoside-diphosphate kinase (ATP dIDP) | ATP + DIDP; 2'-deoxyinosine-5'-diphosphate(3-) <=> ADP + DITP(4-) | cytosol | 2.7.4.6 | WP_025144153.1 or WP_056851595.1 | -
Nucleoside diphosphate kinase  ATPIDP | ATP + IDP <=> ADP + ITP | cytosol | 2.7.4.6 | WP_025144153.1 or WP_056851595.1 | -
Sulfate adenylyltransferase | ATP + H+ + Sulfate => Adenosine 5'-phosphosulfate + Diphosphate | cytosol | 2.7.7.4 | WP_056849684.1 or (WP_056849683.1 and WP_056849684.1) | -
Adenylyl-sulfate kinase | Adenosine 5'-phosphosulfate + ATP => ADP + H+ + 3'-Phosphoadenylyl sulfate | cytosol | 2.7.1.25 | WP_056849684.1 or WP_056850436.1 | -
Thymidine kinase (ATP:thymidine) | ATP + Thymidine => ADP + DTMP + H+ | cytosol | 2.7.1.145, 2.7.1.21 | WP_056851794.1 | -
Thymidine kinase (ATP:thymidine) | ATP + Thymidine => ADP + DTMP + H+ | cytosol | - | WP_056851794.1 | -
UMP kinase | ATP + UMP <=> ADP + UDP | cytosol | 2.7.4.14, 2.7.4.22, 2.7.4.4 | WP_056848144.1 or WP_056851427.1 | -